One subsystem of Model Exported from COBRA Toolbox (emilpaulitz/PCM), a genome-scale metabolic model of an organism or community that the file does not name: 10 reactions and 5 genes.

- 3-Phosphoglycerate + Nicotinamide adenine dinucleotide + 0.103971 prot_G00205 → Nicotinamide adenine dinucleotide - reduced + H+, proton + 3-Phosphohydroxypyruvate in the chloroplast. 3-Phospho-D-glycerate:NAD+ 2-oxidoreductase (EC 1.1.1.95), encoded by ATAre_2_1G26330.
- Nicotinamide adenine dinucleotide - reduced + H+, proton + 3-Phosphohydroxypyruvate + 0.00622726 prot_G00205 → 3-Phosphoglycerate + Nicotinamide adenine dinucleotide in the chloroplast. 3-Phospho-D-glycerate:NAD+ 2-oxidoreductase (reversible) (EC 1.1.1.95), encoded by ATAre_2_1G26330.
- 3-Phosphoglycerate + Nicotinamide adenine dinucleotide + 0.0970338 prot_G00735 → Nicotinamide adenine dinucleotide - reduced + H+, proton + 3-Phosphohydroxypyruvate in the chloroplast. 3-Phospho-D-glycerate:NAD+ 2-oxidoreductase (EC 1.1.1.95), encoded by ATAre_2_3G28570.
- Nicotinamide adenine dinucleotide - reduced + H+, proton + 3-Phosphohydroxypyruvate + 0.00581177 prot_G00735 → 3-Phosphoglycerate + Nicotinamide adenine dinucleotide in the chloroplast. 3-Phospho-D-glycerate:NAD+ 2-oxidoreductase (reversible) (EC 1.1.1.95), encoded by ATAre_2_3G28570.
- 3-Phosphoglycerate + Nicotinamide adenine dinucleotide + 0.0987901 prot_G01132 → Nicotinamide adenine dinucleotide - reduced + H+, proton + 3-Phosphohydroxypyruvate in the chloroplast. 3-Phospho-D-glycerate:NAD+ 2-oxidoreductase (EC 1.1.1.95), encoded by ATAre_2_4G41120.
- Nicotinamide adenine dinucleotide - reduced + H+, proton + 3-Phosphohydroxypyruvate + 0.00591697 prot_G01132 → 3-Phosphoglycerate + Nicotinamide adenine dinucleotide in the chloroplast. 3-Phospho-D-glycerate:NAD+ 2-oxidoreductase (reversible) (EC 1.1.1.95), encoded by ATAre_2_4G41120.
- Glutamate + 3-Phosphohydroxypyruvate + 0.746266 prot_G00492 → alpha-Ketoglutarate, 2-Oxoglutarate + O-Phosphoserine in the chloroplast. 3-Phosphoserine:2-oxoglutarate aminotransferase (reversible) (EC 2.6.1.52), encoded by ATAre_2_2G17660.
- alpha-Ketoglutarate, 2-Oxoglutarate + O-Phosphoserine + 0.746266 prot_G00492 → Glutamate + 3-Phosphohydroxypyruvate in the chloroplast. 3-Phosphoserine:2-oxoglutarate aminotransferase (EC 2.6.1.52), encoded by ATAre_2_2G17660.
- Glutamate + 3-Phosphohydroxypyruvate + 0.757722 prot_G01031 → alpha-Ketoglutarate, 2-Oxoglutarate + O-Phosphoserine in the chloroplast. 3-Phosphoserine:2-oxoglutarate aminotransferase (reversible) (EC 2.6.1.52), encoded by ATAre_2_4G42520.
- alpha-Ketoglutarate, 2-Oxoglutarate + O-Phosphoserine + 0.757722 prot_G01031 → Glutamate + 3-Phosphohydroxypyruvate in the chloroplast. 3-Phosphoserine:2-oxoglutarate aminotransferase (EC 2.6.1.52), encoded by ATAre_2_4G42520.

Genes: ATAre_2_1G26330, ATAre_2_3G28570, ATAre_2_4G41120, ATAre_2_2G17660, ATAre_2_4G42520

Subsystem: MetaCyc:L-serine biosynthesis I